A KEGG organism pathway
Organism: Helicobacter pylori Sat464 (Prokaryotes > Bacteria > Campylobacterota > Helicobacter)
The steps and any description are KEGG's general ones. This genome's genes are matched to them by orthology.

## Reaction sequence 1 (genes listed for only part of it)
Step 1: Pyruvate => (S)-2-Acetolactate. Reaction R00226. No gene is listed for this step.
Step 2: (S)-2-Acetolactate <=> 3-Hydroxy-3-methyl-2-oxobutanoic acid (R05071, EC 1.1.1.86). Catalysed by ketol-acid reductoisomerase: HPSAT_01650.
Step 3: 3-Hydroxy-3-methyl-2-oxobutanoic acid <=> (R)-2,3-Dihydroxy-3-methylbutanoate. (R)-2,3-Dihydroxy-3-methylbutanoate + NADP+ <=> 3-Hydroxy-3-methyl-2-oxobutanoic acid + NADPH + H+ (R04440, EC 1.1.1.86). Catalysed by ketol-acid reductoisomerase: HPSAT_01650.
Alternative to steps 2-3: (S)-2-Acetolactate => (R)-2,3-Dihydroxy-3-methylbutanoate. (R)-2,3-Dihydroxy-3-methylbutanoate + NADP+ <=> (S)-2-Acetolactate + NADPH + H+ (R04439, EC 1.1.1.86). Catalysed by ketol-acid reductoisomerase: HPSAT_01650.
Step 4: (R)-2,3-Dihydroxy-3-methylbutanoate => 3-Methyl-2-oxobutanoic acid. Reaction R04441. No gene is listed for this step.
Step 5: 3-Methyl-2-oxobutanoic acid => L-Valine. L-Valine + 2-Oxoglutarate <=> 3-Methyl-2-oxobutanoic acid + L-Glutamate (R01214, EC 2.6.1.42). Catalysed by branched-chain amino acid aminotransferase: HPSAT_07060.
Step 6: New starting compound: 2-Oxobutanoate => (S)-2-Aceto-2-hydroxybutanoate. Reaction R08648. No gene is listed for this step.
Step 7: (S)-2-Aceto-2-hydroxybutanoate <=> (R)-3-Hydroxy-3-methyl-2-oxopentanoate (R05069, EC 1.1.1.86). Catalysed by ketol-acid reductoisomerase: HPSAT_01650.
Step 8: (R)-3-Hydroxy-3-methyl-2-oxopentanoate <=> (R)-2,3-Dihydroxy-3-methylpentanoate. (R)-2,3-Dihydroxy-3-methylpentanoate + NADP+ <=> (R)-3-Hydroxy-3-methyl-2-oxopentanoate + NADPH + H+ (R05068, EC 1.1.1.86). Catalysed by ketol-acid reductoisomerase: HPSAT_01650.
Step 9: (R)-2,3-Dihydroxy-3-methylpentanoate => (S)-3-Methyl-2-oxopentanoic acid. Reaction R05070. No gene is listed for this step.
Step 10: (S)-3-Methyl-2-oxopentanoic acid => L-Isoleucine. L-Isoleucine + 2-Oxoglutarate <=> (S)-3-Methyl-2-oxopentanoic acid + L-Glutamate (R02199, EC 2.6.1.42). Catalysed by branched-chain amino acid aminotransferase: HPSAT_07060.

## Further reactions
L-Leucine <=> 4-Methyl-2-oxopentanoate. L-Leucine + 2-Oxoglutarate <=> 4-Methyl-2-oxopentanoate + L-Glutamate (R01090, EC 2.6.1.42). Catalysed by branched-chain amino acid aminotransferase: HPSAT_07060.

Name of this pathway: Valine, leucine and isoleucine biosynthesis - Helicobacter pylori Sat464
KEGG pathway hpt00290
Class: Metabolism > Amino acid metabolism
